A KEGG organism pathway
Organism: Klebsiella pneumoniae subsp. pneumoniae HS11286 (Prokaryotes > Bacteria > Enterobacteria > Klebsiella)
Derived from the reference map by orthology, which does not show that the pathway is active here.

## Reactions
Succinate + Quinone => Fumarate + Hydroquinone. Quinone + Succinate <=> Hydroquinone + Fumarate (R02164, EC 1.3.5.1). Catalysed by succinate dehydrogenase flavoprotein subunit: KPHS_15660; succinate dehydrogenase iron-sulfur subunit: KPHS_15680; succinate dehydrogenase cytochrome b subunit: KPHS_15640; succinate dehydrogenase membrane anchor subunit: KPHS_15650; succinate dehydrogenase flavoprotein subunit: KPHS_04000; succinate dehydrogenase iron-sulfur subunit: KPHS_03990; succinate dehydrogenase subunit C: KPHS_03980; succinate dehydrogenase subunit D: KPHS_03970.
Ubiquinone + NADH + H+ => Ubiquinol + NAD+. Ubiquinone + NADH + H+ + 4 H+ <=> Ubiquinol + NAD+ + 4 H+ (R11945, EC 7.1.1.2). Catalysed by NADH-quinone oxidoreductase subunit A: KPHS_37450; NADH-quinone oxidoreductase subunit B: KPHS_37440; NADH-quinone oxidoreductase subunit E: KPHS_37420; NADH-quinone oxidoreductase subunit F: KPHS_37410; NADH-quinone oxidoreductase subunit G: KPHS_37400; NADH-quinone oxidoreductase subunit H: KPHS_37390; NADH-quinone oxidoreductase subunit I: KPHS_37380; NADH-quinone oxidoreductase subunit J: KPHS_37370; NADH-quinone oxidoreductase subunit K: KPHS_37360; NADH-quinone oxidoreductase subunit L: KPHS_37350; NADH-quinone oxidoreductase subunit M: KPHS_37340; NADH-quinone oxidoreductase subunit N: KPHS_37330; NADH-quinone oxidoreductase subunit C/D: KPHS_37430.

## Other genes on the map
KPHS_19850: respiratory NADH dehydrogenase [K03885; EC 1.6.5.9]
KPHS_11300: protoheme IX farnesyltransferase [K02257; EC 2.5.1.141]
KPHS_11310: cytochrome o ubiquinol oxidase subunit IV [K02300]
KPHS_11320: cytochrome o ubiquinol oxidase subunit III [K02299]
KPHS_11330: cytochrome o ubiquinol oxidase subunit I [K02298; EC 7.1.1.3]
KPHS_11340: cytochrome o ubiquinol oxidase subunit II [K02297; EC 7.1.1.3]
KPHS_15740: cytochrome d terminal oxidase, polypeptide subunit I [K00425; EC 7.1.1.7]
KPHS_20330: cytochrome oxidase bd-II subunit I [K00425; EC 7.1.1.7]
KPHS_29050: cytochrome oxidase bd-II subunit I [K00425; EC 7.1.1.7]
KPHS_15750: cytochrome d terminal oxidase polypeptide subunit II [K00426; EC 7.1.1.7]
KPHS_20340: cyanide-insensitive oxidase CioB [K00426; EC 7.1.1.7]
KPHS_29060: cytochrome d terminal oxidase polypeptide subunit II [K00426; EC 7.1.1.7]
KPHS_15760: riboflavin synthase subunit beta [K00424; EC 7.1.1.7]
KPHS_53090: F0F1 ATP synthase subunit alpha [K02111; EC 7.1.2.2, 7.2.2.1]
KPHS_53070: F0F1 ATP synthase subunit beta [K02112; EC 7.1.2.2, 7.2.2.1]
KPHS_53080: F0F1 ATP synthase subunit gamma [K02115]
KPHS_53100: F0F1 ATP synthase subunit delta [K02113]
KPHS_53060: F0F1 ATP synthase subunit epsilon [K02114]
KPHS_53130: ATP synthase F0 subunit A [K02108]
KPHS_53110: ATP synthase F0 subunit B [K02109]
KPHS_53120: F0F1 ATP synthase subunit C [K02110]
KPHS_04630: inorganic diphosphatase [K01507; EC 3.6.1.1]
KPHS_28210: inorganic diphosphatase [K01507; EC 3.6.1.1]
KPHS_38990: polyphosphate kinase [K00937; EC 2.7.4.1]
KPHS_28320: hypothetical protein [K22468; EC 2.7.4.34]

This pathway is Oxidative phosphorylation - Klebsiella pneumoniae subsp. pneumoniae HS11286.
KEGG pathway kpm00190
Class: Metabolism > Energy metabolism

## Modules complete in this genome
Fumarate reductase, prokaryotes (M00150)
Cytochrome bd ubiquinol oxidase (M00153)
NADH:quinone oxidoreductase, prokaryotes (M00144)
Succinate dehydrogenase, prokaryotes (M00149)
Cytochrome o ubiquinol oxidase (M00417)
F-type ATPase, prokaryotes and chloroplasts (M00157)
